One subsystem of Lactobacillus sp. UMNPBX3 (Tjmoutinho/Lactobacillus), a genome-scale metabolic model of Lactobacillus sp. UMNPBX3: 6 reactions and 3 genes.
The model file names no subsystems; reactions are grouped by the subsystem or pathway that their identifiers have in BiGG, VMH, KEGG or MetaCyc, so a group may be only a fragment of its pathway.

reaction | equation | compartment | EC | gene rule | PMID
chenodeoxycholoyltaurine amidohydrolase | H2O + Taurochenodeoxycholate <=> Taurine + Chenodiol | cytosol | 3.5.1.24, 3.5.1.74 | 2042044_._3_._peg_._1260 or 2042044_._3_._peg_._462 | -
Taurocholate amidohydrolase | H2O + Taurocholate <=> Taurine + Cholate | cytosol | 3.5.1.24 | 2042044_._3_._peg_._1260 or 2042044_._3_._peg_._462 | -
Glycocholate amidohydrolase | H2O + Glycocholate <=> Glycine + Cholate | cytosol | 3.5.1.24 | 2042044_._3_._peg_._1260 or 2042044_._3_._peg_._462 | -
Glycochenodeoxycholate amidohydrolase | H2O + Glycochenodeoxycholate <=> Glycine + Chenodiol | cytosol | 3.5.1.24 | 2042044_._3_._peg_._1260 or 2042044_._3_._peg_._462 | -
3alpha,7alpha,12alpha,24-tetrahydroxy-5beta-cholestanoyl-CoA:NAD+ oxidoreductase | NAD + 3alpha,7alpha,12alpha,24-Tetrahydroxy-5beta-cholestanoyl-CoA <=> NADH + H+ + 3alpha,7alpha,12alpha-Trihydroxy-5beta-24-oxocholestanoyl-CoA | cytosol | 1.1.1.35 | 2042044_._3_._peg_._33 | -
3alpha,7alpha,24-trihydroxy-5beta-cholestanoyl-CoA:NAD+ oxidoreductase | NAD + 3alpha,7alpha,24-Trihydroxy-5beta-cholestanoyl-CoA <=> NADH + H+ + 3alpha,7alpha-Dihydroxy-5beta-24-oxocholestanoyl-CoA | cytosol | 1.1.1.35 | 2042044_._3_._peg_._33 | -

Subsystem: Primary bile acid biosynthesis